One subsystem of Path2Models BMID000000141710, a genome-scale metabolic model of Burkholderia phymatum (strain DSM 17167 / STM815): 18 reactions and 49 genes.
The model assigns no subsystems; reactions are grouped by the KEGG pathway of their KEGG reaction, so a group may be only a fragment of its pathway. Arrows are two-way because the pipeline did not curate directions.

reaction | equation | compartment | EC | gene rule | PMID
D-glucose-6-phosphate:NADP+ 1-oxidoreductase | H(+) + 6-O-phosphono-D-glucono-1,5-lactone + NADPH ⇌ NADP(+) + beta-D-glucose 6-phosphate(2-) | intracellular | 1.1.1.49 | Bphy_0627 or Bphy_2400 or Bphy_3342 or MetaCyc_GI4Z_3411_MONOMER or MetaCyc_GI4Z_635_MONOMER or MetaCyc_GI4Z_2450_MONOMER | -
6-phospho-D-gluconate:NADP+ 2-oxidoreductase (decarboxylating) | CO(2) + D-ribulose 5-phosphate(2-) + NADPH ⇌ 6-phosphonatooxy-D-gluconate + NADP(+) | intracellular | 1.1.1.-, 1.1.1.44 | Bphy_4715 or MetaCyc_GI4Z_4789_MONOMER or MetaCyc_GI4Z_5878_MONOMER or MetaCyc_GI4Z_6912_MONOMER or MetaCyc_GI4Z_6913_MONOMER or MetaCyc_GI4Z_2945_MONOMER | -
6-phospho-D-gluconate:NADP+ 2-oxidoreductase | H(+) + 6-phospho-2-dehydro-D-gluconate(3-) + NADPH ⇌ 6-phosphonatooxy-D-gluconate + NADP(+) | intracellular | 1.1.1.43 | - | -
Isocitrate:NADP+ oxidoreductase (decarboxylating) | CO(2) + 2-oxoglutarate + NADPH ⇌ NADP(+) + isocitrate(3-) | intracellular | 1.1.1.42 | Bphy_0565 or Bphy_5456 | -
glutathione:NADP+ oxidoreductase | H(+) + glutathione disulfide(2-) + NADPH ⇌ NADP(+) + 2 glutathione | intracellular | 1.6.4.2, 1.8.1.7 | - | -
glutathione:hydrogen-peroxide oxidoreductase | hydrogen peroxide + 2 glutathione ⇌ glutathione disulfide(2-) + 2 H2O | intracellular | 1.11.1.9 | Bphy_1354 or MetaCyc_GI4Z_1385_MONOMER | -
glutathione:lipid-hydroperoxide oxidoreductase | lipid + glutathione disulfide(2-) + 2 H2O ⇌ alkyl hydroperoxide + 2 glutathione | intracellular | 1.11.1.12 | MetaCyc_GI4Z_1385_MONOMER | -
gamma-L-glutamyl-L-cysteine:glycine ligase (ADP-forming) | H(+) + glutathione + ADP + phosphate ⇌ glycine + ATP + L-gamma-glutamyl-L-cysteinate(1-) | intracellular | 6.3.2.3 | Bphy_0259 or MetaCyc_GI4Z_263_MONOMER | -
L-glutamate:L-cysteine gamma-ligase (ADP-forming) | H(+) + L-gamma-glutamyl-L-cysteinate(1-) + ADP + phosphate ⇌ ATP + L-cysteine zwitterion + L-glutamate | intracellular | 6.3.2.2 | Bphy_0258 or Bphy_3086 or MetaCyc_GI4Z_262_MONOMER or MetaCyc_GI4Z_3155_MONOMER | -
L-cysteinylglycine dipeptidase | H2O + L-cysteinylglycine ⇌ glycine + L-cysteine zwitterion | intracellular | 3.4.11.1, 3.4.11.2, 3.4.11.23, 3.4.13.-, 3.4.13.18, 3.4.13.3 | Bphy_0686 or Bphy_2225 or MetaCyc_GI4Z_699_MONOMER | -
R04951 | H2O + R-S-Cysteinylglycine ⇌ S-alkyl-L-cysteine + glycine | intracellular | 3.4.11.1, 3.4.11.2, 3.4.11.23, 3.4.13.- | Bphy_0686 or Bphy_2225 | -
(5-Glutamyl)-peptide:amino-acid 5-glutamyltransferase | H2O + R-S-Glutathione ⇌ H(+) + R-S-Cysteinylglycine + L-glutamate | intracellular | 2.3.2.2 | Bphy_1616 or Bphy_3857 or Bphy_4543 or Bphy_6648 | -
glutathione gamma-glutamylaminopeptidase | H2O + glutathione ⇌ L-cysteinylglycine + L-glutamate | intracellular | 2.3.2.2, 3.4.11.4, 3.4.19.13 | Bphy_1616 or Bphy_3857 or Bphy_4543 or Bphy_6648 | -
glutathione:L-amino-acid 5-glutamyltransferase | H(+) + an L-amino acid + glutathione ⇌ 5-L-glutamyl amino acid + L-cysteinylglycine | intracellular | 2.3.2.2 | Bphy_1616 or Bphy_3857 or Bphy_4543 or Bphy_6648 or MetaCyc_GI4Z_6726_MONOMER or MetaCyc_GI4Z_3931_MONOMER or MetaCyc_GI4Z_4617_MONOMER or MetaCyc_GI4Z_1656_MONOMER | -
(5-L-Glutamyl)-L-amino-acid 5-glutamyltransferase (cyclizing) | H(+) + an L-amino acid + 5-oxo-L-prolinate ⇌ 5-L-glutamyl amino acid | intracellular | 2.3.2.4 | - | -
5-oxo-L-proline amidohydrolase (ATP-hydrolysing) | 2 H2O + ATP + 5-oxo-L-prolinate ⇌ H(+) + ADP + L-glutamate + phosphate | intracellular | 3.5.2.9 | Bphy_2362 or MetaCyc_GI4Z_6228_MONOMER or MetaCyc_GI4Z_2412_MONOMER | -
RX:glutathione R-transferase | hexyl group + R-S-Glutathione ⇌ glutathione + RX | intracellular | 2.5.1.18 | Bphy_0144 or Bphy_1257 or Bphy_1547 or Bphy_1982 or Bphy_1988 or Bphy_2548 or Bphy_2898 or Bphy_3353 or Bphy_4314 or Bphy_5453 or Bphy_5568 | -
L-ornithine carboxy-lyase (putrescine-forming) | H(+) + L-ornithinium(1+) ⇌ putrescine + CO(2) | intracellular | 4.1.1.17 | Bphy_6445 or MetaCyc_GI4Z_6523_MONOMER | -

Subsystem: Glutathione metabolism